KBase model GCF_000227685.2, a genome-scale metabolic model of Thioalkalivibrio paradoxus ARh 1: subsystems with one or two reactions
The model file names no subsystems; reactions are grouped by the subsystem or pathway that their identifiers have in BiGG, VMH, KEGG or MetaCyc, so a group may be only a fragment of its pathway.

Cysteine Metabolism
1. Sulfate adenyltransferase
   H2O + ATP + GTP + Sulfate ⇌ Phosphate + PPi + GDP + H+ + APS  (cytosol)
   Genes: THITH_RS07100

glycerol-3-phosphate to cytochrome bo oxidase electron transfer
1. sn-glycerol 3-phosphate:ubiquinone-8 oxidoreductase, EC 1.1.5.3, 1.1.99.5
   Glycerol-3-phosphate + Ubiquinone-8 → Glycerone-phosphate + Ubiquinol-8  (cytosol)
   Genes: THITH_RS13620 and THITH_RS05575
2. anaerobic glycerol-3-phosphate dehydrogenase, EC 1.1.5.3, 1.1.99.5
   Glycerol-3-phosphate + 2-Demethylmenaquinone 8 → Glycerone-phosphate + 2-Demethylmenaquinol 8  (cytosol)
   Genes: THITH_RS05575 and THITH_RS13620

superpathway of (Kdo)2-lipid A biosynthesis
1. D-arabinose-5-phosphate aldose-ketose-isomerase, EC 5.3.1.13
   D-Arabinose5-phosphate ⇌ D-Ribulose5-phosphate  (cytosol)
   Genes: THITH_RS14180

(aminomethyl)phosphonate degradation
1. diphosphate phosphohydrolase, EC 3.6.1.1
   H2O + PPi → 2 Phosphate + H+  (cytosol)
   Genes: THITH_RS06085

Lipid A-core biosynthesis (E. coli K-12)
1. heptosyltransferase I (LPS core synthesis), EC 2.4.-.-
   3 H+ + kdo2-lipid a + ADP-L-glycero-D-manno-heptose ⇌ ADP + heptosyl-kdo2-lipidA  (cytosol)
   Genes: THITH_RS02370
2. heptosyltransferase II (LPS core synthesis), EC 2.-.-.-
   ADP-L-glycero-D-manno-heptose + heptosyl-kdo2-lipidA ⇌ ADP + heptosyl-heptosyl-kdo2-lipidA  (cytosol)
   Genes: THITH_RS06275 and THITH_RS02375

Taurine and hypotaurine metabolism
1. ATP:acetate phosphotransferase, EC 2.7.2.1, 2.7.2.15
   ATP + Acetate ⇌ ADP + Acetylphosphate  (cytosol)
   Genes: THITH_RS07500
2. acetyl-CoA:phosphate acetyltransferase, EC 2.3.1.8
   Phosphate + Acetyl-CoA ⇌ CoA + Acetylphosphate  (cytosol)
   Genes: THITH_RS07505

Transport, Vacuolar
1. H2Ot5
   H2O [cytosol] → H2O [extracellular space]

Purine and Pyrimidine Biosynthesis
1. dihydroorotic acid (menaquinone-8), EC 1.3.3.1
   S-Dihydroorotate + Menaquinone 8 → Orotate + Menaquinol 8  (cytosol)
   Genes: THITH_RS08860

poly(ribitol phosphate) wall teichoic acid biosynthesis I (B. subtilis)
1. UDP-N-acetyl-D-mannosamine:N-acetyl-beta-D-glucosaminyldiphosphoundecaprenol beta-1,4-N-acetylmannosaminyltransferase, EC 2.4.1.187
   UDP-N-acetyl-D-mannosamine + Undecaprenyl diphospho N-acetyl-glucosamine ⇌ UDP + N-Acetyl-beta-D-mannosaminyl-1,4-N-acetyl-D- glucosaminyldiphosphoundecaprenol  (cytosol)
   Genes: THITH_RS09765

Cyanoamino acid metabolism
1. (5-Glutamyl)-peptide:amino-acid 5-glutamyltransferase, EC 2.3.2.2
   L-Glutamate + L-3-Cyanoalanine ⇌ H2O + gamma-Glutamyl-beta-cyanoalanine  (cytosol)
   Genes: THITH_RS07190 and THITH_RS16825

Sulfur metabolism
1. AMP,sulfite:acceptor oxidoreductase (adenosine-5'-phosphosulfate-forming), EC 1.8.99.2
   APS + FADH2 → FAD + AMP + 2 H+ + Sulfite  (cytosol)
   Genes: THITH_RS01370 and THITH_RS01375
2. hydrogen-sulfide:NADP+ oxidoreductase, EC 1.8.1.2, 1.8.2.2
   3 NADPH + 3 H+ + Sulfite → 3 H2O + 3 NADP + H2S  (cytosol)

Teichoic acid biosynthesis
1. trans-hexaprenyltranstransferase, EC 2.5.1.-, 2.5.1.30
   Isopentenyldiphosphate + all-trans-Hexaprenyl diphosphate → PPi + H+ + all-trans-Heptaprenyl diphosphate  (cytosol)
   Genes: THITH_RS00885 or THITH_RS15525

superpathway of phospholipid biosynthesis I (bacteria)
1. acyl-CoA:sn-glycerol-3-phosphate 1-O-acyltransferase, EC 2.3.1.15
   Glycerol-3-phosphate + strcoa → CoA + 1-octadecanoyl-sn-glycerol 3-phosphate  (cytosol)
   Genes: THITH_RS07440 and THITH_RS16055

Peptidoglycan Metabolism
1. Undecaprenyl-diphospho-N-acetylmuramoyl-(N-acetylglucosamine)-, EC 6.3.1.2
   ATP + NH3 + Undecaprenyl-diphospho-N-acetylmuramoyl-(N-acetylglucosamine)-L-alanyl-D-glutamyl-L-lysyl-D-alanyl-D-alanine → ADP + Phosphate + H+ + Undecaprenyl-diphospho-N-acetylmuramoyl-(N-acetylglucosamine)-L-alanyl-D-glutaminyl-L-lysyl-D-alanyl-D-alanine  (cytosol)
   Genes: THITH_RS01240

Pentose and glucuronate interconversions
1. UTP:alpha-D-glucose-1-phosphate uridylyltransferase, EC 2.7.7.9
   UTP + Glucose-1-phosphate ⇌ PPi + UDP-glucose  (cytosol)
   Genes: THITH_RS07745

Galactose metabolism
1. ATP:D-tagatose-6-phosphate 1-phosphotransferase, EC 2.7.1.11, 2.7.1.144, 2.7.1.56
   ATP + D-Tagatose 6-phosphate ⇌ ADP + H+ + D-Tagatose 1,6-biphosphate  (cytosol)
   Genes: THITH_RS16800 and THITH_RS01315
2. UDPglucose 4-epimerase, EC 5.1.3.2
   UDP-glucose ⇌ UDP-galactose  (cytosol)
   Genes: THITH_RS09565 and THITH_RS00385 and THITH_RS00175

Lipoic acid metabolism
1. ATP:lipoate adenylyltransferase, EC 2.7.7.63
   ATP + Lipoate ⇌ PPi + Lipoyl-AMP  (cytosol)
   Genes: THITH_RS06865 and THITH_RS03510

superoxide radicals degradation
1. Superoxide:superoxide oxidoreductase, EC 1.15.1.1
   2 H+ + 2 O2- → O2 + H2O2  (cytosol)
   Genes: THITH_RS09645

superpathway of chorismate metabolism
1. GTP 7,8-8,9-dihydrolase, EC 3.5.4.16
   H2O + GTP → Formate + H+ + 7,8-Dihydroneopterin 3'-triphosphate  (cytosol)
   Genes: THITH_RS03975
2. 1,4-dihydroxy-2-naphthoate octaprenyltransferase, EC 2.5.1.74
   1-4-Dihydroxy-2-naphthoate + Farnesylfarnesylgeraniol → CO2 + PPi + 2-Demethylmenaquinol 8  (cytosol)

Citric Acid Cycle
1. fumarate reductase, EC 1.3.99.1
   Fumarate + Menaquinol 8 ⇌ Succinate + Menaquinone 8  (cytosol)
   Genes: (THITH_RS10255 and THITH_RS09140) or (THITH_RS09150 and THITH_RS09145) or (THITH_RS10250 and THITH_RS09140 and THITH_RS10255 and THITH_RS09135)
2. fumarate reductase, EC 1.3.99.1
   Fumarate + 2-Demethylmenaquinol 8 ⇌ Succinate + 2-Demethylmenaquinone 8  (cytosol)
   Genes: (THITH_RS10255 and THITH_RS09140) or (THITH_RS09150 and THITH_RS09145) or (THITH_RS10250 and THITH_RS09140 and THITH_RS10255 and THITH_RS09135)

Oxidoreduction of electron transfer metabolites
1. NADH dehydrogenase (ubiquinone-8 & 3.5 protons), EC 1.6.5.3
   NADH [cytosol] + 4.5 H+ [cytosol] + Ubiquinone-8 [cytosol] ⇌ NAD [cytosol] + 3.5 H+ [extracellular space] + Ubiquinol-8 [cytosol]
   Genes: THITH_RS10020 and THITH_RS10005 and THITH_RS09985 and THITH_RS10010 and THITH_RS12545 and THITH_RS10030 and THITH_RS12530 and THITH_RS10000 and THITH_RS10040 and THITH_RS09990 and THITH_RS12565 and THITH_RS12520 and THITH_RS12555 and THITH_RS12515 and THITH_RS10015 and THITH_RS12525 and THITH_RS12575 and THITH_RS12510 and THITH_RS12560 and THITH_RS10025 and THITH_RS00540 and THITH_RS03995 and THITH_RS09995 and THITH_RS12540 and THITH_RS10045 and THITH_RS12550 and THITH_RS10050 and THITH_RS12570 and THITH_RS12535 and THITH_RS10035

rubber biosynthesis
1. Farnesyl diphosphate:Isopentenyl diphosphate farnesyl cistransferase, EC 2.5.1.-
   Isopentenyldiphosphate + Farnesyldiphosphate → PPi + H+ + trans,trans,cis-Geranylgeranyl diphosphate  (cytosol)
   Genes: THITH_RS10105

Alanine and Aspartate Metabolism
1. D-Amino acid dehydrogenase, EC 1.4.99.1
   H2O + FAD + H+ + D-Alanine ⇌ NH3 + Pyruvate + FADH2  (cytosol)
   Genes: THITH_RS02310

D-Glutamine and D-glutamate metabolism
1. UDP-N-acetylmuramate:L-alanine ligase (ADP-forming), EC 6.3.2.8
   ATP + L-Alanine + UDP-MurNAc → ADP + Phosphate + H+ + UDP-N-acetylmuramoyl-L-alanine  (cytosol)
   Genes: THITH_RS14010
2. UDP-N-acetylmuramoyl-L-alanine:D-glutamate ligase(ADP-forming), EC 6.3.2.9
   ATP + D-Glutamate + UDP-N-acetylmuramoyl-L-alanine → ADP + Phosphate + H+ + UDP-N-acetylmuramoyl-L-alanyl-D-glutamate  (cytosol)
   Genes: THITH_RS14025

heterolactic fermentation
1. rxn11040, EC 1.1.1.343, 1.1.1.44
   NAD + 6-Phospho-D-gluconate ⇌ NADH + CO2 + D-Ribulose5-phosphate  (cytosol)
   Genes: THITH_RS13255

ATP biosynthesis
1. F(1)-ATPase, EC 3.6.3.14, 7.1.2.2
   ADP [cytosol] + Phosphate [cytosol] + 4 H+ [extracellular space] ⇌ H2O [cytosol] + ATP [cytosol] + 3 H+ [cytosol]
   Genes: THITH_RS16495 and THITH_RS16515 and THITH_RS16505 and THITH_RS16500 and THITH_RS16510

adenosylcobalamin biosynthesis II (aerobic)
1. S-adenosyl-L-methionine:uroporphyrinogen-III C-methyltransferase, EC 2.1.1.107
   S-Adenosyl-L-methionine + UroporphyrinogenIII ⇌ S-Adenosyl-homocysteine + H+ + Precorrin 1  (cytosol)
   Genes: THITH_RS03920
2. S-adenosyl-L-methionine:precorrin-1 C-methyltransferase, EC 2.1.1.107
   S-Adenosyl-L-methionine + Precorrin 1 ⇌ S-Adenosyl-homocysteine + Precorrin 2  (cytosol)
   Genes: THITH_RS03920

Butanoate metabolism
1. Acetoacetate:CoA ligase (AMP-forming), EC 6.2.1.16
   ATP + CoA + Acetoacetate → PPi + AMP + H+ + Acetoacetyl-CoA  (cytosol)
   Genes: THITH_RS04135 and THITH_RS06775 and THITH_RS09625 and THITH_RS11495 and THITH_RS04160 and THITH_RS13425 and THITH_RS10925

superpathway of methylglyoxal degradation
1. D-lactate dehydrogenase, EC 1.1.-.-, 1.1.2.4, 1.1.5.-
   D-Lactate + Ubiquinone-8 → Pyruvate + Ubiquinol-8  (cytosol)
   Genes: THITH_RS16785

aerobic respiration I (cytochrome c)
1. dihydronicotinamide adenine dinucleotide-coenzyme Q reductase, EC 1.6.5.2, 1.6.5.3, 1.6.5.9
   NADH + H+ + Ubiquinone-8 → NAD + Ubiquinol-8  (cytosol)
   Genes: THITH_RS15190 and THITH_RS04720 and THITH_RS10605
2. fumarate reductase complex (i.e. FRD, involved in anaerobic respiration, repressed in aerobic respiration), EC 1.3.5.1, 1.3.99.1
   Succinate + Ubiquinone-8 ⇌ Fumarate + Ubiquinol-8  (cytosol)
   Genes: (THITH_RS10255 and THITH_RS09140) or (THITH_RS09150 and THITH_RS09145) or (THITH_RS10250 and THITH_RS09140 and THITH_RS10255 and THITH_RS09135)

ophiobolin F biosynthesis
1. geranylgeranyl-diphosphate:isopentenyl-diphosphate transtransferase, EC 2.5.1.81
   Isopentenyldiphosphate + Geranylgeranyl diphosphate → PPi + H+ + pendp  (cytosol)
   Genes: THITH_RS00885 or THITH_RS15525

enterobacterial common antigen biosynthesis
1. UDP-N-acetyl-D-glucosamine:undecaprenyl-phosphate N-acetyl-D-glucosamine phosphotransferase, EC 2.7.8.33
   UDP-N-acetylglucosamine + Undecaprenylphosphate ⇌ UMP + Undecaprenyl diphospho N-acetyl-glucosamine  (cytosol)
   Genes: THITH_RS05375 and THITH_RS09790

Quinone Biosynthesis
1. PPTT, EC 2.5.1.-, 2.5.1.33
   Isopentenyldiphosphate + pendp → PPi + H+ + all-trans-Hexaprenyl diphosphate  (cytosol)
   Genes: THITH_RS00885 or THITH_RS15525

Selenocompound metabolism
1. ATP:selenide, water phosphotransferase, EC 2.7.9.3
   H2O + ATP + Selenide ⇌ Phosphate + AMP + 2 H+ + Selenophosphate  (cytosol)
   Genes: THITH_RS05235 and THITH_RS11360

long-chain fatty acid activation
1. acyl-coenzyme A ligase, EC 6.2.1.3
   ATP + CoA + ocdca → PPi + AMP + H+ + strcoa  (cytosol)
   Genes: THITH_RS04135 and THITH_RS06775 and THITH_RS09625 and THITH_RS11495 and THITH_RS13425 and THITH_RS04160 and THITH_RS10925
2. acyl-coenzyme A ligase, EC 6.2.1.3
   ATP + CoA + Myristic acid → PPi + AMP + H+ + Myristoyl-CoA  (cytosol)
   Genes: THITH_RS04135 and THITH_RS06775 and THITH_RS09625 and THITH_RS11495 and THITH_RS04160 and THITH_RS13425 and THITH_RS10925

Valine, leucine, and isoleucine metabolism
1. 3-Hydroxy-2-methylpropanoate:NAD+ oxidoreductase, EC 1.1.1.31
   NAD + 3-Hydroxyisobutyrate ⇌ NADH + H+ + 3-Oxo-2-methylpropanoate  (cytosol)
   Genes: THITH_RS06780
2. 3-isopropylmalate dehydrogenase
   NAD + 2-Isopropylmalate → NADH + CO2 + 4MOP  (cytosol)

Carbon fixation pathways in prokaryotes
1. Succinate:(acceptor) oxidoreductase, EC 1.3.99.1
   Fumarate + FADH2 → FAD + Succinate + H+  (cytosol)
   Genes: THITH_RS09150 or THITH_RS09145 or (THITH_RS10250 and THITH_RS09140 and THITH_RS10255 and THITH_RS09135)

superpathway of cytosolic glycolysis (plants), pyruvate dehydrogenase and TCA cycle
1. 2-Oxoglutarate dehydrogenase complex, EC 1.2.1.M9, 1.2.4.2, 1.8.1.4
   NAD + CoA + 2-Oxoglutarate ⇌ NADH + CO2 + Succinyl-CoA  (cytosol)
   Genes: THITH_RS16865 or THITH_RS16860

Channel-type facilitator
1. potassium transport out via proton antiport, EC 2.A.37.-.-
   H+ [extracellular space] + K+ [cytosol] ⇌ H+ [cytosol] + K+ [extracellular space]
   Genes: THITH_RS06920 or (THITH_RS15085 and THITH_RS06915)

trehalose biosynthesis I
1. UDPglucose:D-glucose-6-phosphate 1-alpha-D-glucosyltransferase, EC 2.4.1.15
   UDP-glucose + D-glucose-6-phosphate ⇌ UDP + Trehalose 6-phosphate  (cytosol)
   Genes: THITH_RS16550

Nucleotide Metabolism
1. adenylate kinase (Inorganic triphosphate)
   AMP + Triphosphate ⇌ ADP + PPi  (cytosol)
   Genes: THITH_RS01320

arsenic detoxification (mammals)
1. arsenite transporter via uniport
   Arsenite [cytosol] ⇌ Arsenite [extracellular space]
   Genes: THITH_RS16265

superpathway of histidine, purine, and pyrimidine biosynthesis
1. (S)-dihydroorotate:quinone oxidoreductase, EC 1.3.3.1, 1.3.5.2
   S-Dihydroorotate + Ubiquinone-8 → Orotate + Ubiquinol-8  (cytosol)
   Genes: THITH_RS08860

Transport, Outer Membrane Porin
1. Potassium uptake, EC 1.A.1.-.-
   K+ [extracellular space] ⇌ K+ [cytosol]
   Genes: THITH_RS14940

Respiration
1. Ferredoxin:NADP+ oxidoreductase, EC 1.18.1.2
   NADP + H+ + Reducedferredoxin ⇌ NADPH + Oxidizedferredoxin  (cytosol)
   Genes: THITH_RS02265 and THITH_RS11455

sedoheptulose bisphosphate bypass
1. ATP:Sedoheptulose 7-phosphate 1-phosphotransferase, EC 2.7.1.11
   ATP + Sedoheptulose7-phosphate ⇌ ADP + H+ + Sedoheptulose 1,7-bisphosphate  (cytosol)
   Genes: THITH_RS16800 and THITH_RS01315

pentose phosphate pathway (oxidative branch) I
1. D-glucose-6-phosphate:NADP+ 1-oxidoreductase, EC 1.1.1.363, 1.1.1.49
   NADP + D-glucose-6-phosphate ⇌ NADPH + H+ + 6-phospho-D-glucono-1-5-lactone  (cytosol)
   Genes: THITH_RS13260

Fatty acid activation
1. fatty-acid--CoA ligase (octadecenoate)
   ATP + CoA + octadecenoate → PPi + AMP + Octadecenoyl-CoA  (cytosol)
   Genes: THITH_RS04135 and THITH_RS06775 and THITH_RS09625 and THITH_RS11495 and THITH_RS04160 and THITH_RS13425 and THITH_RS10925

L-isoleucine degradation I
1. (S)-3-methyl-2-oxopentanoate:NAD+ 2-oxidoreductase (CoA-methylbutanoylating), EC 1.2.1.-, 1.2.1.25
   NAD + CoA + 3MOP → NADH + CO2 + 2-Methylbutyryl-CoA  (cytosol)

Fatty acid synthesis
1. Fatty acid biosynthesis (n-C18:0)
   16 NADPH + 15 H+ + Acetoacetyl-ACP + 7 Malonyl-acyl-carrierprotein- → 8 H2O + 16 NADP + 7 CO2 + 7 ACP + Octadecanoyl-ACP  (cytosol)

Toluene degradation
1. 4-Hydroxybenzaldehyde:NADP+ oxidoreductase, EC 1.2.1.7
   H2O + NADP + p-Hydroxybenzaldehyde → NADPH + 2 H+ + 4-Hydroxybenzoate  (cytosol)

L-leucine degradation I
1. 4-methyl-2-oxopentanoate:NAD+ oxidoreductase (CoA-mehtylpropanoylating), EC 1.2.1.25
   NAD + CoA + 4MOP → NADH + CO2 + Isovaleryl-CoA  (cytosol)

Threonine and Lysine Metabolism
1. diaminopimelate dehydrogenase
   NADPH + NH3 + 2 H+ + tetrahydrodipicolinate → NADP + meso-2,6-Diaminopimelate  (cytosol)

Lipids
1. b-ketoacyl synthetase (n-C14:0)
   12 NADPH + Acetyl-CoA + 17 H+ + 6 Malonyl-CoA → 5 H2O + 12 NADP + 7 CoA + 6 CO2 + Myristic acid  (cytosol)

L-lysine biosynthesis I
1. L-Aspartate-4-semialdehyde hydro-lyase (adding pyruvate and cyclizing), EC 4.2.1.52
   Pyruvate + L-Aspartate4-semialdehyde → 2 H2O + H+ + Dihydrodipicolinate  (cytosol)